Aminobenzoate degradation in an organism or community that the file does not name
Subsystem of iAN1128_sucrose (SBGlab/PROMICON), a genome-scale metabolic model of an organism or community that the file does not name. It holds 5 reactions and 10 genes.
The model file names no subsystems; reactions are grouped by the subsystem or pathway that their identifiers have in BiGG, VMH, KEGG or MetaCyc, so a group may be only a fragment of its pathway.

1. Phenylphosphate synthase
   ATP + H2O + Phenol => AMP + Phenylphosphate + 2 H + Orthophosphate  (cytosol)
   Genes: gapfilled

2. rxn03882
   Phenylphosphate + CO2 + H2O => 4-Hydroxybenzoate + H + Orthophosphate  (cytosol)
   Genes: gapfilled

3. vanillate:oxygen oxidoreductase (demethylating)
   NADH + H + Oxygen + Vanillate => NAD + Formaldehyde + 3,4-Dihydroxybenzoate + H2O  (cytosol)
   Genes: RPA3619 and RPA3620 and RPA3621

4. 4-Nitrophenyl phosphate phosphohydrolase
   4-Nitrophenyl phosphate + H2O => 4-Nitrophenol + Orthophosphate  (cytosol)
   Genes: RPA0391 or RPA4514

5. Acylamide aminohydrolase
   Benzamide + H2O => Benzoate + NH3  (cytosol)
   Genes: RPA1700 or RPA1734 or RPA3440 or RPA3628

Genes: gapfilled, RPA3619, RPA3620, RPA3621, RPA0391, RPA4514, RPA1700, RPA1734, RPA3440, RPA3628